# Metabolic pathways - Rhizobium binxianense (part 6 of 7)
KEGG pathway rbin01100
Organism: Rhizobium binxianense (Prokaryotes > Bacteria > Alphaproteobacteria > Rhizobium)
Genes are placed on KEGG's reference pathway by orthology. The organism may not use every step.

Further reactions:
  IMP <=> Hypoxanthine. IMP + Diphosphate <=> Hypoxanthine + 5-Phospho-alpha-D-ribose 1-diphosphate (R01132, EC 2.4.2.8). Catalysed by hypoxanthine phosphoribosyltransferase: hpt.
  Dimethylallyl diphosphate <=> tRNA containing 6-isopentenyladenosine. Dimethylallyl diphosphate + tRNA adenine <=> Diphosphate + tRNA containing 6-isopentenyladenosine (R01122, EC 2.5.1.75). Catalysed by tRNA dimethylallyltransferase: miaA (PO860_12780).
  alpha-D-Glucose <=> D-Fructose (R00878, EC 5.3.1.5). Catalysed by xylose isomerase: xylA (PO860_17665).
  D-Fructose <=> D-Fructose 6-phosphate. ATP + D-Fructose <=> ADP + D-Fructose 6-phosphate (R00760, EC 2.7.1.4). Catalysed by fructokinase: PO860_00665.
  D-Fructose 1-phosphate <=> Glycerone phosphate. D-Fructose 1-phosphate <=> Glycerone phosphate + D-Glyceraldehyde (R02568, EC 4.1.2.13). Catalysed by fructose-bisphosphate aldolase, class I: PO860_16825; fructose-bisphosphate aldolase, class II: fba.
  D-Mannose <=> D-Mannose 6-phosphate. Protein N(pi)-phospho-L-histidine + D-Mannose <=> Protein histidine + D-Mannose 6-phosphate (R02630, EC 2.7.1.191). Catalysed by mannose PTS system EIIA component: PO860_20435.
  alpha-D-Glucose <=> beta-D-Glucose (R01602, EC 5.1.3.3). Catalysed by aldose 1-epimerase: PO860_17890, PO860_19635.
  beta-D-Glucose <=> beta-D-Glucose 6-phosphate. ATP + beta-D-Glucose <=> ADP + beta-D-Glucose 6-phosphate (R01600, EC 2.7.1.2). Catalysed by glucokinase: PO860_21200.
  CTP <=> CMP. CTP + H2O <=> CMP + Diphosphate (R00515, EC 3.6.1.9, 3.6.1.-). Catalysed by nucleoside triphosphate diphosphatase: mazG; nucleoside triphosphate pyrophosphatase: PO860_01255, PO860_20280.
  CMP <=> Cytidine. CMP + H2O <=> Cytidine + Orthophosphate (R00511, EC 3.1.3.5). Catalysed by 5'/3'-nucleotidase: surE; 5'-nucleotidase / UDP-sugar diphosphatase: PO860_17125.
  Cytidine <=> Uridine. Cytidine + H2O <=> Uridine + Ammonia (R01878, EC 3.5.4.5). Catalysed by cytidine deaminase: PO860_21295.
  Uracil <=> Pseudouridine 5'-phosphate. Uracil + D-Ribose 5-phosphate <=> Pseudouridine 5'-phosphate + H2O (R01055, EC 4.2.1.70). Catalysed by pseudouridylate synthase: PO860_10085.
  CDP <=> CMP. ATP + CMP <=> ADP + CDP (R00512, EC 2.7.4.25). Catalysed by CMP/dCMP kinase: cmk (PO860_20795).
  dCTP <=> dUTP. dCTP + H2O <=> dUTP + Ammonia (R02325, EC 3.5.4.13). Catalysed by dCTP deaminase: PO860_00905.
  dUDP <=> dUMP. ATP + dUMP <=> ADP + dUDP (R02098, EC 2.7.4.9). Catalysed by dTMP kinase: tmk.
  L-Lysine <=> (3S)-3,6-Diaminohexanoate (R00461, EC 5.4.3.2). Catalysed by lysine 2,3-aminomutase: PO860_19600.
  D-Lysine <=> 6-Amino-2-oxohexanoate. D-Lysine + 2-Oxo acid <=> 6-Amino-2-oxohexanoate + D-Amino acid (R02851, EC 2.6.1.21). Catalysed by D-alanine transaminase: PO860_08480.
  L-Serine <=> Dehydroalanine. L-Serine <=> Dehydroalanine + H2O (R00590, EC 4.3.1.17). Catalysed by L-serine dehydratase: PO860_09510; L-serine/L-threonine ammonia-lyase: PO860_20095.
  L-Serine <=> 5,10-Methylenetetrahydromethanopterin. L-Serine + 5,6,7,8-Tetrahydromethanopterin <=> 5,10-Methylenetetrahydromethanopterin + Glycine + H2O (R09099, EC 2.1.2.1). Catalysed by glycine hydroxymethyltransferase: PO860_05770.
  D-Glycerate <=> 2-Hydroxy-3-oxopropanoate. D-Glycerate + NAD+ <=> 2-Hydroxy-3-oxopropanoate + NADH + H+ (R01745, EC 1.1.1.60). Catalysed by 2-hydroxy-3-oxopropionate reductase: PO860_15990.
  D-Glycerate <=> 2-Hydroxy-3-oxopropanoate. D-Glycerate + NADP+ <=> 2-Hydroxy-3-oxopropanoate + NADPH + H+ (R01747, EC 1.1.1.60). Catalysed by 2-hydroxy-3-oxopropionate reductase: PO860_15990.
  N-Acetyl-D-glucosamine <=> N-Acetyl-alpha-D-glucosamine 1-phosphate. N-Acetyl-D-glucosamine + ATP <=> N-Acetyl-alpha-D-glucosamine 1-phosphate + ADP (R08968, EC 2.7.1.162, 2.7.1.-). Catalysed by N-acetylmuramate 1-kinase: tsaE.
  Chitobiose <=> N-Acetyl-D-glucosamine. Chitobiose + H2O <=> 2 N-Acetyl-D-glucosamine (R00022, EC 3.2.1.52). Catalysed by beta-N-acetylhexosaminidase: nagZ (PO860_07460); hexosaminidase: PO860_17860.
  Uroporphyrinogen I <=> Coproporphyrinogen I. Uroporphyrinogen I <=> Coproporphyrinogen I + 4 CO2 (R04972, EC 4.1.1.37). Catalysed by uroporphyrinogen decarboxylase: hemE.
  Heme <=> Heme O. Heme + H2O + trans,trans-Farnesyl diphosphate <=> Heme O + Diphosphate (R07411, EC 2.5.1.141). Catalysed by heme o synthase: PO860_03010.
  Heme O <=> Heme A. Heme O + H2O + 2 Acceptor <=> Heme A + 2 Reduced acceptor (R07412, EC 1.17.99.9). Catalysed by heme a synthase: PO860_06025.
  Hydroxyproline <=> L-1-Pyrroline-3-hydroxy-5-carboxylate. Hydroxyproline + NAD+ <=> L-1-Pyrroline-3-hydroxy-5-carboxylate + NADH + H+ (R03291, EC 1.5.1.2). Catalysed by pyrroline-5-carboxylate reductase: proC.
  Hydroxyproline <=> L-1-Pyrroline-3-hydroxy-5-carboxylate. Hydroxyproline + NADP+ <=> L-1-Pyrroline-3-hydroxy-5-carboxylate + NADPH + H+ (R03293, EC 1.5.1.2). Catalysed by pyrroline-5-carboxylate reductase: proC.
  alpha-D-Ribose 1-phosphate <=> D-Ribose 5-phosphate (R01057, EC 5.4.2.2, 5.4.2.7). Catalysed by phosphoglucomutase: PO860_17350; phosphopentomutase: PO860_21330.
  UMP <=> UTP. UTP + H2O <=> UMP + Diphosphate (R00662, EC 3.6.1.9, 3.6.1.-). Catalysed by nucleoside triphosphate diphosphatase: mazG; nucleoside triphosphate pyrophosphatase: PO860_01255, PO860_20280.
  UMP <=> Uridine. UMP + H2O <=> Uridine + Orthophosphate (R00963, EC 3.1.3.5). Catalysed by 5'/3'-nucleotidase: surE; 5'-nucleotidase / UDP-sugar diphosphatase: PO860_17125.
  UMP <=> Uracil. UMP + Diphosphate <=> Uracil + 5-Phospho-alpha-D-ribose 1-diphosphate (R00966, EC 2.4.2.9). Catalysed by uracil phosphoribosyltransferase: upp (PO860_21320).
  Thiamin diphosphate <=> Thiamin triphosphate. Thiamin diphosphate + ADP <=> Thiamin triphosphate + AMP (R11319, EC 2.7.4.3). Catalysed by adenylate kinase: PO860_06725.
  Inositol 1-phosphate <=> myo-Inositol. Inositol 1-phosphate + H2O <=> myo-Inositol + Orthophosphate (R01185, EC 3.1.3.25). Catalysed by myo-inositol-1(or 4)-monophosphatase: PO860_02490, PO860_16895.
  myo-Inositol <=> 2,4,6/3,5-Pentahydroxycyclohexanone. myo-Inositol + NAD+ <=> 2,4,6/3,5-Pentahydroxycyclohexanone + NADH + H+ (R01183, EC 1.1.1.18). Catalysed by myo-inositol 2-dehydrogenase / D-chiro-inositol 1-dehydrogenase: PO860_02230, iolG (PO860_15115).
  2,4,6/3,5-Pentahydroxycyclohexanone <=> 3D-3,5/4-Trihydroxycyclohexane-1,2-dione. 2,4,6/3,5-Pentahydroxycyclohexanone <=> 3D-3,5/4-Trihydroxycyclohexane-1,2-dione + H2O (R02782, EC 4.2.1.44). Catalysed by inosose dehydratase: iolE (PO860_02260), iolE (PO860_05095).
  3D-3,5/4-Trihydroxycyclohexane-1,2-dione <=> 5-Deoxy-D-glucuronate. 3D-3,5/4-Trihydroxycyclohexane-1,2-dione + H2O <=> 5-Deoxy-D-glucuronate (R08603, EC 3.7.1.22). Catalysed by 3D-(3,5/4)-trihydroxycyclohexane-1,2-dione acylhydrolase (decyclizing): iolD (PO860_05100).
  5-Deoxy-D-glucuronate <=> 2-Deoxy-5-keto-D-gluconic acid (R08503, EC 5.3.1.30). Catalysed by 5-deoxy-glucuronate isomerase: iolB (PO860_05090).
  Menaquinone <=> Menaquinol. Menaquinone + H+ + NADH <=> Menaquinol + NAD+ (R02964, EC 1.6.5.2). Catalysed by NAD(P)H dehydrogenase (quinone): wrbA (PO860_07075); NAD(P)H dehydrogenase (quinone): PO860_12645.
  4-Hydroxybenzoate <=> 3,4-Dihydroxybenzoate. 4-Hydroxybenzoate + Oxygen + NADPH + H+ <=> 3,4-Dihydroxybenzoate + NADP+ + H2O (R01298, EC 1.14.13.2). Catalysed by p-hydroxybenzoate 3-monooxygenase: pobA (PO860_16510).
  2-Polyprenyl-6-methoxyphenol <=> 2-Polyprenyl-6-methoxy-1,4-benzoquinone. 2-Polyprenyl-6-methoxyphenol + Oxygen <=> 2-Polyprenyl-6-methoxy-1,4-benzoquinone + H2O (R08773, EC 1.14.13.-). Catalysed by 2-octaprenyl-6-methoxyphenol hydroxylase: PO860_08525, PO860_19475.
  2-Polyprenyl-6-methoxy-1,4-benzoquinone <=> 2-Polyprenyl-3-methyl-6-methoxy-1,4-benzoquinone. 2-Polyprenyl-6-methoxy-1,4-benzoquinone + S-Adenosyl-L-methionine <=> 2-Polyprenyl-3-methyl-6-methoxy-1,4-benzoquinone + S-Adenosyl-L-homocysteine (R08774). Catalysed by demethylmenaquinone methyltransferase / 2-methoxy-6-polyprenyl-1,4-benzoquinol methylase: ubiE.
  2-Polyprenyl-3-methyl-6-methoxy-1,4-benzoquinone <=> 2-Polyprenyl-3-methyl-5-hydroxy-6-methoxy-1,4-benzoquinone. 2-Polyprenyl-3-methyl-6-methoxy-1,4-benzoquinone + Reduced acceptor + Oxygen <=> 2-Polyprenyl-3-methyl-5-hydroxy-6-methoxy-1,4-benzoquinone + Acceptor + H2O (R08775, EC 1.14.13.-). Catalysed by 3-demethoxyubiquinol 3-hydroxylase: PO860_10250.
  meso-2,6-Diaminoheptanedioate <=> UDP-N-acetylmuramoyl-L-alanyl-gamma-D-glutamyl-meso-2,6-diaminopimelate. ATP + UDP-N-acetylmuramoyl-L-alanyl-D-glutamate + meso-2,6-Diaminoheptanedioate <=> ADP + Orthophosphate + UDP-N-acetylmuramoyl-L-alanyl-gamma-D-glutamyl-meso-2,6-diaminopimelate (R02788, EC 6.3.2.13). Catalysed by UDP-N-acetylmuramoyl-L-alanyl-D-glutamate--2,6-diaminopimelate ligase: PO860_13465.
  UDP-N-acetylmuramoyl-L-alanyl-gamma-D-glutamyl-meso-2,6-diaminopimelate <=> UDP-N-acetylmuramoyl-L-alanyl-D-glutamyl-6-carboxy-L-lysyl-D-alanyl-D-alanine. ATP + UDP-N-acetylmuramoyl-L-alanyl-gamma-D-glutamyl-meso-2,6-diaminopimelate + D-Alanyl-D-alanine <=> ADP + Orthophosphate + UDP-N-acetylmuramoyl-L-alanyl-D-glutamyl-6-carboxy-L-lysyl-D-alanyl-D-alanine (R04617, EC 6.3.2.10). Catalysed by UDP-N-acetylmuramoyl-tripeptide--D-alanyl-D-alanine ligase: PO860_13460.
  UDP-N-acetylmuramoyl-L-alanyl-D-glutamyl-6-carboxy-L-lysyl-D-alanyl-D-alanine <=> Undecaprenyl-diphospho-N-acetylmuramoyl-L-alanyl-D-glutamyl-meso-2,6-diaminopimeloyl-D-alanyl-D-alanine. UDP-N-acetylmuramoyl-L-alanyl-D-glutamyl-6-carboxy-L-lysyl-D-alanyl-D-alanine + di-trans,poly-cis-Undecaprenyl phosphate <=> UMP + Undecaprenyl-diphospho-N-acetylmuramoyl-L-alanyl-D-glutamyl-meso-2,6-diaminopimeloyl-D-alanyl-D-alanine (R05630, EC 2.7.8.13). Catalysed by phospho-N-acetylmuramoyl-pentapeptide-transferase: mraY (PO860_13455).
  Undecaprenyl-diphospho-N-acetylmuramoyl-L-alanyl-D-glutamyl-meso-2,6-diaminopimeloyl-D-alanyl-D-alanine <=> Undecaprenyl-diphospho-N-acetylmuramoyl-(N-acetylglucosamine)-L-alanyl-D-glutamyl-meso-2,6-diaminopimeloyl-D-alanyl-D-alanine. Undecaprenyl-diphospho-N-acetylmuramoyl-L-alanyl-D-glutamyl-meso-2,6-diaminopimeloyl-D-alanyl-D-alanine + UDP-N-acetyl-alpha-D-glucosamine <=> Undecaprenyl-diphospho-N-acetylmuramoyl-(N-acetylglucosamine)-L-alanyl-D-glutamyl-meso-2,6-diaminopimeloyl-D-alanyl-D-alanine + UDP (R05032, EC 2.4.1.227). Catalysed by UDP-N-acetylglucosamine--N-acetylmuramyl-(pentapeptide) pyrophosphoryl-undecaprenol N-acetylglucosamine transferase: murG (PO860_13440).
  UDP-glucose <=> D-Glucose 1-phosphate. UDP-glucose + H2O <=> UMP + D-Glucose 1-phosphate (R00287, EC 3.6.1.9). Catalysed by nucleoside triphosphate diphosphatase: mazG.
  Sucrose <=> D-Glucose + D-Fructose. Sucrose + H2O <=> D-Fructose + D-Glucose (R00801, EC 3.2.1.20). Catalysed by alpha-glucosidase: PO860_01805, PO860_14735.
  UDP-glucose <=> alpha,alpha'-Trehalose 6-phosphate. UDP-glucose + alpha-D-Glucose 6-phosphate <=> UDP + alpha,alpha'-Trehalose 6-phosphate (R02737, EC 2.4.1.15). Catalysed by trehalose 6-phosphate synthase: otsA (PO860_00670).
  UDP-glucose <=> Cellulose. UDP-glucose + Cellulose <=> UDP + Cellulose (R02889, EC 2.4.1.12). Catalysed by cellulose synthase (UDP-forming): bcsA (PO860_05875).
  Cellobiose <=> D-Glucose. Cellobiose + H2O <=> 2 D-Glucose (R00306, EC 3.2.1.21). Catalysed by beta-glucosidase: PO860_17625.
  Cellulose <=> Cellodextrin. Cellulose + H2O <=> Cellulose + Cellodextrin (R11307, EC 3.2.1.4). Catalysed by endoglucanase: PO860_20665, PO860_21475.
  Cellodextrin <=> Cellobiose. Cellodextrin + (n-2) H2O <=> (n-2) D-Glucose + Cellobiose (R02887, EC 3.2.1.21). Catalysed by beta-glucosidase: PO860_17625.
  Cellodextrin <=> Cellobiose (R11308, EC 3.2.1.4). Catalysed by endoglucanase: PO860_20665, PO860_21475.
  beta-D-Glucoside <=> D-Glucose. beta-D-Glucoside + H2O <=> D-Glucose + ROH (R03527, EC 3.2.1.21). Catalysed by beta-glucosidase: PO860_17625.
  5-Dehydro-4-deoxy-D-glucarate <=> 2,5-Dioxopentanoate. 5-Dehydro-4-deoxy-D-glucarate <=> 2,5-Dioxopentanoate + H2O + CO2 (R02279, EC 4.2.1.41). Catalysed by 5-dehydro-4-deoxyglucarate dehydratase: kdgD (PO860_08685).
  2,5-Dioxopentanoate <=> 2-Oxoglutarate. 2,5-Dioxopentanoate + NAD+ + H2O <=> 2-Oxoglutarate + NADH + H+ (R11768, EC 1.2.1.-). Catalysed by alpha-ketoglutaric semialdehyde dehydrogenase: PO860_15075.
  L-Arabinonate <=> 2-Dehydro-3-deoxy-L-arabinonate. L-Arabinonate <=> 2-Dehydro-3-deoxy-L-arabinonate + H2O (R02522, EC 4.2.1.25). Catalysed by L-arabonate dehydrase: araD (PO860_15070).
  O-Succinyl-L-homoserine <=> L-Homocysteine. O-Succinyl-L-homoserine + Hydrogen sulfide <=> L-Homocysteine + Succinate (R01288, EC 2.5.1.-). Catalysed by O-succinylhomoserine sulfhydrylase: PO860_00900.
  (Indol-3-yl)acetamide <=> 3-Indoleacetonitrile. (Indol-3-yl)acetamide <=> 3-Indoleacetonitrile + H2O (R04020, EC 4.2.1.84). Catalysed by nitrile hydratase subunit alpha: nthA (PO860_12725); nitrile hydratase subunit beta: nthB (PO860_12720).
  3-Oxoadipate <=> 2-Maleylacetate. 3-Oxoadipate + NAD+ <=> 2-Maleylacetate + NADH + H+ (R02988, EC 1.3.1.32). Catalysed by maleylacetate reductase: PO860_04730.
  3-Oxoadipate <=> 2-Maleylacetate. 3-Oxoadipate + NADP+ <=> 2-Maleylacetate + NADPH + H+ (R02989, EC 1.3.1.32). Catalysed by maleylacetate reductase: PO860_04730.
  3-Hydroxyanthranilate <=> Cinnavalininate. 2 3-Hydroxyanthranilate + 4 Oxygen <=> Cinnavalininate + 2 Superoxide + 2 Hydrogen peroxide + 2 H+ (R02670, EC 1.11.1.6). Catalysed by catalase: PO860_07365.
  Nicotinate D-ribonucleotide <=> Nicotinate. Nicotinate D-ribonucleotide + Diphosphate + ADP + Orthophosphate <=> Nicotinate + 5-Phospho-alpha-D-ribose 1-diphosphate + ATP + H2O + H+ (R01724, EC 6.3.4.21). Catalysed by nicotinate phosphoribosyltransferase: pncB (PO860_21245).
  Nicotinate <=> Nicotinamide. Nicotinamide + H2O <=> Nicotinate + Ammonia (R01268, EC 3.5.1.19). Catalysed by nicotinamidase/pyrazinamidase: pncA (PO860_13275).
  Nicotinate D-ribonucleotide <=> Deamino-NAD+. Deamino-NAD+ + H2O <=> AMP + Nicotinate D-ribonucleotide (R03004, EC 3.6.1.22, 3.6.1.9). Catalysed by NAD+ diphosphatase: nudC (PO860_20955); nucleoside triphosphate diphosphatase: mazG.
  Nicotinate D-ribonucleotide <=> Nicotinate D-ribonucleoside. Nicotinate D-ribonucleotide + H2O <=> Nicotinate D-ribonucleoside + Orthophosphate (R03346, EC 3.1.3.5). Catalysed by 5'/3'-nucleotidase: surE; 5'-nucleotidase / UDP-sugar diphosphatase: PO860_17125.
  Nicotinate D-ribonucleoside <=> Nicotinate. Nicotinate D-ribonucleoside + Orthophosphate <=> Nicotinate + alpha-D-Ribose 1-phosphate + H+ (R02295, EC 2.4.2.1). Catalysed by purine-nucleoside phosphorylase: PO860_21300.
  NAD+ <=> NADP+. ATP + NAD+ <=> ADP + NADP+ (R00104, EC 2.7.1.23). Catalysed by NAD+ kinase: PO860_06475.
  NAD+ <=> NADP+. NADPH + NAD+ <=> NADP+ + NADH (R00112, EC 1.6.1.1). Catalysed by NAD(P) transhydrogenase: sthA (PO860_07590).
  NAD+ <=> NADP+. NADPH + NAD+ + H+ <=> NADP+ + NADH + H+ (R13176, EC 7.1.1.1). Catalysed by proton-translocating NAD(P)+ transhydrogenase subunit alpha: PO860_12970, PO860_17430, PO860_17435; proton-translocating NAD(P)+ transhydrogenase subunit beta: PO860_12975, PO860_17425.
  dGDP <=> dGTP. dGTP + Pyruvate <=> dGDP + Phosphoenolpyruvate (R01858, EC 2.7.1.40). Catalysed by pyruvate kinase: pyk.
  dGDP <=> dGMP. ATP + dGMP <=> ADP + dGDP (R02090, EC 2.7.4.8). Catalysed by guanylate kinase: gmk.
  dCDP <=> dCMP. ATP + dCMP <=> ADP + dCDP (R01665, EC 2.7.4.25). Catalysed by CMP/dCMP kinase: cmk.
  1,4-beta-D-Mannan <=> D-Mannose. 1,4-beta-D-Mannan + (n-1) H2O <=> n D-Mannose (R01332, EC 3.2.1.78). Catalysed by mannan endo-1,4-beta-mannosidase: PO860_03695.
  L-Alanine <=> Pyruvate. L-Alanine + NAD+ + H2O <=> Pyruvate + Ammonia + NADH + H+ (R00396, EC 1.4.1.1). Catalysed by alanine dehydrogenase: ald (PO860_07165).
  L-Alanine <=> D-Alanine (R00401, EC 5.1.1.1). Catalysed by alanine racemase: alr (PO860_05415).
  2,3-Dihydroxytoluene <=> 2-Hydroxy-6-keto-2,4-heptadienoate. 2,3-Dihydroxytoluene + Oxygen <=> 2-Hydroxy-6-keto-2,4-heptadienoate (R04089, EC 1.13.11.2). Catalysed by catechol 2,3-dioxygenase: PO860_04265.
  Formate <=> CO2. Formate + NAD+ <=> H+ + CO2 + NADH (R00519, EC 1.17.1.9). Catalysed by formate dehydrogenase major subunit: fdhF (PO860_18845); formate dehydrogenase iron-sulfur subunit: PO860_18850; formate dehydrogenase subunit delta: PO860_18835; formate dehydrogenase subunit gamma: PO860_18855.
  D-Arginine <=> 5-Guanidino-2-oxopentanoate. D-Arginine + 2-Oxo acid <=> 5-Guanidino-2-oxopentanoate + D-Amino acid (R02924, EC 2.6.1.21). Catalysed by D-alanine transaminase: PO860_08480.
  Indole <=> L-Tryptophan. L-Serine + Indole <=> L-Tryptophan + H2O (R00674, EC 4.2.1.20). Catalysed by tryptophan synthase alpha chain: trpA; tryptophan synthase beta chain: trpB.
  3-Dehydroshikimate <=> Shikimate. Shikimate + PQQ <=> 3-Dehydroshikimate + PQQH2 (R02415, EC 1.1.5.8). Catalysed by quinate dehydrogenase (quinone): PO860_16240.
  3-Dehydroshikimate <=> Shikimate. Shikimate + NAD+ <=> 3-Dehydroshikimate + NADH + H+ (R06847, EC 1.1.1.24). Catalysed by quinate/shikimate dehydrogenase (NAD+): PO860_09910.
  Pyridoxal phosphate <=> Pyridoxamine phosphate. Pyridoxamine phosphate + H2O + Oxygen <=> Pyridoxal phosphate + Ammonia + Hydrogen peroxide (R00277, EC 1.4.3.5). Catalysed by pyridoxamine 5'-phosphate oxidase: PO860_00450, pdxH.
  Pyridoxamine phosphate <=> Pyridoxamine. ATP + Pyridoxamine <=> ADP + Pyridoxamine phosphate (R02493, EC 2.7.1.35). Catalysed by pyridoxine kinase: pdxY.
  D-Gluconic acid <=> D-Glucono-1,5-lactone. D-Glucono-1,5-lactone + H2O <=> D-Gluconic acid (R01519, EC 3.1.1.17). Catalysed by gluconolactonase: PO860_17935.
  D-Glucono-1,5-lactone <=> D-Glucose. D-Glucose + Ubiquinone <=> D-Glucono-1,5-lactone + Ubiquinol (R06620, EC 1.1.5.2). Catalysed by quinoprotein glucose dehydrogenase: PO860_04220.
  D-Gluconic acid <=> 6-Phospho-D-gluconate. ATP + D-Gluconic acid <=> ADP + 6-Phospho-D-gluconate (R01737, EC 2.7.1.12). Catalysed by gluconokinase: PO860_02000.
  O-Phospho-L-serine <=> L-Cysteine. O-Phospho-L-serine + Hydrogen sulfide <=> L-Cysteine + Orthophosphate (R07274, EC 2.5.1.47). Catalysed by cysteine synthase: PO860_07195, cysK.
  Thiamine <=> 5-(2-Hydroxyethyl)-4-methylthiazole + 4-Amino-5-hydroxymethyl-2-methylpyrimidine. Thiamine + H2O <=> 4-Amino-5-hydroxymethyl-2-methylpyrimidine + 5-(2-Hydroxyethyl)-4-methylthiazole + H+ (R02133, EC 3.5.99.2). Catalysed by thiaminase (transcriptional activator TenA): tenA (PO860_21610).
  4-Amino-5-aminomethyl-2-methylpyrimidine <=> 4-Amino-5-hydroxymethyl-2-methylpyrimidine. 4-Amino-5-aminomethyl-2-methylpyrimidine + H2O <=> 4-Amino-5-hydroxymethyl-2-methylpyrimidine + Ammonia (R09993, EC 3.5.99.2). Catalysed by thiaminase (transcriptional activator TenA): tenA.
  Tryptamine <=> Indole-3-acetaldehyde. Tryptamine + H2O + Oxygen <=> Indole-3-acetaldehyde + Ammonia + Hydrogen peroxide (R02173, EC 1.4.3.4). Catalysed by monoamine oxidase: PO860_07995.
  Thymine <=> Thymidine. Thymidine + Orthophosphate <=> Thymine + 2-Deoxy-D-ribose 1-phosphate (R01570, EC 2.4.2.4). Catalysed by thymidine phosphorylase: deoA (PO860_21310).
  Thymidine <=> dTMP. ATP + Thymidine <=> ADP + dTMP (R01567, EC 2.7.1.21). Catalysed by thymidine kinase: PO860_14685.
  dTTP <=> dTMP. dTTP + H2O <=> dTMP + Diphosphate (R11323, EC 3.6.1.9, 3.6.1.-). Catalysed by nucleoside triphosphate diphosphatase: mazG; nucleoside triphosphate pyrophosphatase: PO860_01255, PO860_20280.
  Thymidine <=> dTMP. dTMP + H2O <=> Thymidine + Orthophosphate (R01569, EC 3.1.3.5, 3.1.3.89). Catalysed by 5'/3'-nucleotidase: surE; 5'-nucleotidase: PO860_05260; 5'-nucleotidase / UDP-sugar diphosphatase: PO860_17125.
  3-Hydroxypimeloyl-CoA <=> 3-Oxopimeloyl-CoA. 3-Hydroxypimeloyl-CoA + NAD+ <=> 3-Oxopimeloyl-CoA + NADH + H+ (R05305, EC 1.1.1.35). Catalysed by 3-hydroxyacyl-CoA dehydrogenase / enoyl-CoA hydratase / 3-hydroxybutyryl-CoA epimerase: PO860_01120.
  Biotin <=> Biotinyl-5'-AMP. ATP + Biotin <=> Diphosphate + Biotinyl-5'-AMP (R01074, EC 6.3.4.15). Catalysed by BirA family transcriptional regulator, biotin operon repressor / biotin---[acetyl-CoA-carboxylase] ligase: PO860_06300.
  Biotinyl-5'-AMP <=> Holo-[carboxylase]. Biotinyl-5'-AMP + Apo-[carboxylase] <=> AMP + Holo-[carboxylase] (R05145, EC 6.3.4.15). Catalysed by BirA family transcriptional regulator, biotin operon repressor / biotin---[acetyl-CoA-carboxylase] ligase: PO860_06300.
  (S)-Allantoin <=> (R)(-)-Allantoin (R03925, EC 5.1.99.3). Catalysed by allantoin racemase: PO860_13775.
  (S)-Ureidoglycolate <=> Urea. (S)-Ureidoglycolate <=> Glyoxylate + Urea (R00776, EC 4.3.2.3). Catalysed by ureidoglycolate lyase: PO860_14975.
  Urea-1-carboxylate <=> CO2. Urea-1-carboxylate + H2O <=> 2 CO2 + 2 Ammonia (R00005, EC 3.5.1.54). Catalysed by allophanate hydrolase: PO860_09160.
  Urea <=> HCO3-. Urea + 2 H2O <=> HCO3- + 2 Ammonia (R13420, EC 3.5.1.5). Catalysed by urease subunit alpha: ureC (PO860_15770); urease subunit beta: PO860_15785; urease subunit gamma: PO860_15795.
  HCO3- <=> CO2. HCO3- + H+ <=> CO2 + H2O (R10092, EC 4.2.1.1). Catalysed by carbonic anhydrase: PO860_20150; carbonic anhydrase: PO860_12370.
  Maltose <=> D-Glucose. Maltose + H2O <=> 2 D-Glucose (R00028, EC 3.2.1.20). Catalysed by alpha-glucosidase: PO860_01805, PO860_14735.
  Tetrahydrobiopterin <=> 4a-Hydroxytetrahydrobiopterin. L-Phenylalanine + Tetrahydrobiopterin + Oxygen <=> L-Tyrosine + 4a-Hydroxytetrahydrobiopterin (R07211, EC 1.14.16.1). Catalysed by phenylalanine-4-hydroxylase: PO860_06985.
  4a-Hydroxytetrahydrobiopterin <=> Dihydrobiopterin. 4a-Hydroxytetrahydrobiopterin <=> Dihydrobiopterin + H2O (R04734, EC 4.2.1.96). Catalysed by 4a-hydroxytetrahydrobiopterin dehydratase: PO860_19255.
  Tetrahydrobiopterin <=> 7,8-Dihydrobiopterin. Tetrahydrobiopterin + NADP+ <=> 7,8-Dihydrobiopterin + NADPH + H+ (R11765, EC 1.5.1.3). Catalysed by dihydrofolate reductase: PO860_12805.
  Naringenin <=> Naringenin 7-O-beta-D-glucoside. Naringenin 7-O-beta-D-glucoside + H2O <=> Naringenin + beta-D-Glucose (R13081, EC 3.2.1.21). Catalysed by beta-glucosidase: PO860_17625.
  Tyramine <=> 4-Hydroxyphenylacetaldehyde. Tyramine + H2O + Oxygen <=> 4-Hydroxyphenylacetaldehyde + Ammonia + Hydrogen peroxide (R02382, EC 1.4.3.4). Catalysed by monoamine oxidase: PO860_07995.
  (S)-4-Hydroxymandelonitrile <=> Dhurrin. Dhurrin + H2O <=> (S)-4-Hydroxymandelonitrile + beta-D-Glucose (R10035, EC 3.2.1.21). Catalysed by beta-glucosidase: PO860_17625.
  Reduced FMN <=> FMN. Reduced FMN + NADP+ <=> FMN + NADPH + H+ (R05706, EC 1.5.1.38). Catalysed by FMN reductase: msuE.
  Reduced FMN <=> Dimethylbenzimidazole. Reduced FMN + Oxygen <=> Dimethylbenzimidazole + D-Erythrose 4-phosphate + H2O (R09083, EC 1.13.11.79). Catalysed by 5,6-dimethylbenzimidazole synthase: bluB (PO860_10260).
  2-Hydroxyhepta-2,4-dienedioate <=> 2,4-Dihydroxyhept-2-enedioate. 2-Hydroxyhepta-2,4-dienedioate + H2O <=> 2,4-Dihydroxyhept-2-enedioate (R06897, EC 4.2.1.-). Catalysed by 2-oxo-hept-3-ene-1,7-dioate hydratase: hpaH (PO860_09950).
  2-Oxohept-3-enedioate <=> 2,4-Dihydroxyhept-2-enedioate. 2-Oxohept-3-enedioate + H2O <=> 2,4-Dihydroxyhept-2-enedioate (R04132, EC 4.2.1.-). Catalysed by 2-oxo-hept-3-ene-1,7-dioate hydratase: hpaH.
  L-Ribulose 5-phosphate <=> L-Ribulose. ATP + L-Ribulose <=> ADP + L-Ribulose 5-phosphate (R02439, EC 2.7.1.16). Catalysed by L-ribulokinase: PO860_12855.
  S-(Hydroxymethyl)glutathione <=> S-Formylglutathione. S-(Hydroxymethyl)glutathione + NAD+ <=> S-Formylglutathione + NADH + H+ (R06983, EC 1.1.1.284). Catalysed by S-(hydroxymethyl)glutathione dehydrogenase / alcohol dehydrogenase: PO860_09580.
  Molybdoenzyme molybdenum cofactor <=> Guanylyl molybdenum cofactor. Molybdoenzyme molybdenum cofactor + GTP <=> Guanylyl molybdenum cofactor + Diphosphate (R11581, EC 2.7.7.77). Catalysed by molybdenum cofactor guanylyltransferase: mobA (PO860_10485).
  Dopamine <=> 3,4-Dihydroxyphenylacetaldehyde. Dopamine + H2O + Oxygen <=> 3,4-Dihydroxyphenylacetaldehyde + Ammonia + Hydrogen peroxide (R04300, EC 1.4.3.4). Catalysed by monoamine oxidase: PO860_07995.
  3-Methoxytyramine <=> 3-Methoxy-4-hydroxyphenylacetaldehyde. 3-Methoxytyramine + H2O + Oxygen <=> 3-Methoxy-4-hydroxyphenylacetaldehyde + Hydrogen peroxide + Ammonia (R04890, EC 1.4.3.4). Catalysed by monoamine oxidase: PO860_07995.
  5-Oxoproline <=> L-Glutamate. ATP + 5-Oxoproline + 2 H2O <=> ADP + Orthophosphate + L-Glutamate (R00251, EC 3.5.2.9). Catalysed by 5-oxoprolinase (ATP-hydrolysing) subunit A: PO860_09170.
  Propanoate <=> Propanoyl-CoA. ATP + Propanoate + CoA <=> AMP + Diphosphate + Propanoyl-CoA (R00925, EC 6.2.1.1, 6.2.1.17). Catalysed by acetyl-CoA synthetase: PO860_18395, acs; propionyl-CoA synthetase: PO860_20210.
  Propanoate <=> Propanoyl-CoA. Acetyl-CoA + Propanoate <=> Acetate + Propanoyl-CoA (R00928, EC 2.8.3.1). Catalysed by propionate CoA-transferase: PO860_06850.
  Propanoate <=> Propanoyl phosphate. ATP + Propanoate <=> ADP + Propanoyl phosphate (R01353, EC 2.7.2.1). Catalysed by acetate kinase: PO860_16495.
  D-Tagatose 6-phosphate <=> D-Fructose 6-phosphate (R11623, EC 5.1.3.40). Catalysed by D-tagatose 6-phosphate 4-epimerase: PO860_01320.
  myo-Inositol 4-phosphate <=> myo-Inositol. myo-Inositol 4-phosphate + H2O <=> myo-Inositol + Orthophosphate (R01186, EC 3.1.3.25). Catalysed by myo-inositol-1(or 4)-monophosphatase: PO860_02490, PO860_16895.
  Glycerone <=> Glycerone phosphate. Phosphoenolpyruvate + Glycerone <=> Pyruvate + Glycerone phosphate (R01012, EC 2.7.1.121). Catalysed by phosphoenolpyruvate---glycerone phosphotransferase subunit DhaK: PO860_11335; phosphoenolpyruvate---glycerone phosphotransferase subunit DhaL: dhaL (PO860_11310); phosphoenolpyruvate---glycerone phosphotransferase subunit DhaM: dhaM (PO860_11315).
  4-Aminobutyraldehyde <=> 4-Aminobutanoate. 4-Aminobutyraldehyde + NAD+ + H2O <=> 4-Aminobutanoate + NADH + H+ (R02549, EC 1.2.1.19). Catalysed by aminobutyraldehyde dehydrogenase: PO860_17745.
  Putrescine <=> 4-Aminobutyraldehyde. Putrescine + Pyruvate <=> 4-Aminobutyraldehyde + L-Alanine (R08714, EC 2.6.1.113). Catalysed by putrescine---pyruvate transaminase: PO860_04860.
  L-Noradrenaline <=> 3,4-Dihydroxymandelaldehyde. L-Noradrenaline + H2O + Oxygen <=> 3,4-Dihydroxymandelaldehyde + Ammonia + Hydrogen peroxide (R02532, EC 1.4.3.4). Catalysed by monoamine oxidase: PO860_07995.
  3,4-Dihydroxymandelaldehyde <=> L-Adrenaline. L-Adrenaline + H2O + Oxygen <=> 3,4-Dihydroxymandelaldehyde + Methylamine + Hydrogen peroxide (R02919, EC 1.4.3.4). Catalysed by monoamine oxidase: PO860_07995.
  L-Metanephrine <=> 3-Methoxy-4-hydroxyphenylglycolaldehyde. L-Metanephrine + H2O + Oxygen <=> 3-Methoxy-4-hydroxyphenylglycolaldehyde + Hydrogen peroxide + Methylamine (R04894, EC 1.4.3.4). Catalysed by monoamine oxidase: PO860_07995.
  3,4-Dihydroxymandelaldehyde <=> 3,4-Dihydroxyphenylethyleneglycol. 3,4-Dihydroxyphenylethyleneglycol + NAD+ <=> 3,4-Dihydroxymandelaldehyde + NADH + H+ (R04880, EC 1.1.1.1). Catalysed by S-(hydroxymethyl)glutathione dehydrogenase / alcohol dehydrogenase: PO860_09580; alcohol dehydrogenase, propanol-preferring: PO860_04115.
  L-Normetanephrine <=> 3-Methoxy-4-hydroxyphenylglycolaldehyde. L-Normetanephrine + H2O + Oxygen <=> 3-Methoxy-4-hydroxyphenylglycolaldehyde + Ammonia + Hydrogen peroxide (R04893, EC 1.4.3.4). Catalysed by monoamine oxidase: PO860_07995.
  Creatinine <=> Creatine. Creatinine + H2O <=> Creatine (R01884, EC 3.5.2.10). Catalysed by creatinine amidohydrolase: PO860_17490.
  3'-Phosphoadenylyl sulfate <=> Adenylyl sulfate. 3'-Phosphoadenylyl sulfate + H2O <=> Adenylyl sulfate + Orthophosphate (R00508, EC 3.1.3.7). Catalysed by 3'(2'), 5'-bisphosphate nucleotidase: cysQ (PO860_15885).
  Galactitol <=> D-Tagatose. Galactitol + NAD+ <=> D-Tagatose + NADH + H+ (R02928, EC 1.1.1.16). Catalysed by galactitol 2-dehydrogenase / sorbitol dehydrogenase: PO860_01330, PO860_01355.
  D-Tagatose <=> D-Tagatose 6-phosphate. ATP + D-Tagatose <=> ADP + D-Tagatose 6-phosphate (R02927, EC 2.7.1.101). Catalysed by tagatose kinase: PO860_01315.
  D-Galactose <=> D-Galactono-1,4-lactone. D-Galactose + NAD+ <=> D-Galactono-1,4-lactone + NADH + H+ (R01094, EC 1.1.1.48). Catalysed by D-galactose 1-dehydrogenase: PO860_05535; galactose dehydrogenase: PO860_02555.
  D-Galactose <=> D-Galactono-1,4-lactone. D-Galactose + NADP+ <=> D-Galactono-1,4-lactone + NADPH + H+ (R01097, EC 1.1.1.120, 1.1.1.48). Catalysed by D-galactose 1-dehydrogenase: PO860_05535; galactose dehydrogenase: PO860_02555.
  Lactose <=> alpha-D-Glucose + D-Galactose. Lactose + H2O <=> alpha-D-Glucose + D-Galactose (R01678, EC 3.2.1.23). Catalysed by beta-galactosidase: PO860_17975.
  sn-Glycerol 3-phosphate <=> Glycerone phosphate. sn-Glycerol 3-phosphate + NAD+ <=> Glycerone phosphate + NADH + H+ (R00842, EC 1.1.1.94). Catalysed by glycerol-3-phosphate dehydrogenase (NAD(P)+): PO860_19095.
  sn-Glycerol 3-phosphate <=> Glycerone phosphate. sn-Glycerol 3-phosphate + NADP+ <=> Glycerone phosphate + NADPH + H+ (R00844, EC 1.1.1.94). Catalysed by glycerol-3-phosphate dehydrogenase (NAD(P)+): PO860_19095.
  sn-Glycerol 3-phosphate <=> Glycerol. ATP + Glycerol <=> ADP + sn-Glycerol 3-phosphate (R00847, EC 2.7.1.30). Catalysed by glycerol kinase: PO860_10435, glpK (PO860_14870).
  sn-Glycerol 3-phosphate <=> 1-Acyl-sn-glycerol 3-phosphate. Acyl phosphate + sn-Glycerol 3-phosphate <=> 1-Acyl-sn-glycerol 3-phosphate + Orthophosphate (R12241, EC 2.3.1.275). Catalysed by acyl phosphate:glycerol-3-phosphate acyltransferase: plsY (PO860_06420), plsY (PO860_09110).
  1,2-Diacyl-sn-glycerol <=> Phosphatidate. ATP + 1,2-Diacyl-sn-glycerol <=> ADP + Phosphatidate (R02240, EC 2.7.1.107). Catalysed by diacylglycerol kinase (ATP): PO860_10695.
  N-Acetyl-D-glucosamine 6-phosphate <=> D-Glucosamine 6-phosphate. N-Acetyl-D-glucosamine 6-phosphate + H2O <=> D-Glucosamine 6-phosphate + Acetate (R02059, EC 3.5.1.25). Catalysed by N-acetylglucosamine-6-phosphate deacetylase: nagA (PO860_19620).
  Globotriaosylceramide <=> Globoside. H2O + Globoside <=> N-Acetyl-D-galactosamine + Globotriaosylceramide (R05963, EC 3.2.1.52). Catalysed by hexosaminidase: PO860_17860.
  GM3 <=> GM2. GM2 + H2O <=> GM3 + N-Acetyl-D-galactosamine (R06004, EC 3.2.1.52). Catalysed by hexosaminidase: PO860_17860.
  CDP-diacylglycerol <=> Phosphatidylglycerophosphate. CDP-diacylglycerol + sn-Glycerol 3-phosphate <=> CMP + Phosphatidylglycerophosphate (R01801, EC 2.7.8.5). Catalysed by CDP-diacylglycerol---glycerol-3-phosphate 3-phosphatidyltransferase: pgsA (PO860_05600).
  D-Glucose 6-phosphate <=> D-Glucose. ATP + D-Glucose <=> ADP + D-Glucose 6-phosphate (R00299, EC 2.7.1.2). Catalysed by glucokinase: PO860_21200.
  D-Glucose 6-phosphate <=> D-Fructose 6-phosphate (R00771, EC 5.3.1.9). Catalysed by glucose-6-phosphate isomerase: pgi.
  D-Ornithine <=> 5-Amino-2-oxopentanoic acid. D-Ornithine + 2-Oxo acid <=> 5-Amino-2-oxopentanoic acid + D-Amino acid (R02459, EC 2.6.1.21). Catalysed by D-alanine transaminase: PO860_08480.
  Lactosylceramide <=> Glucosylceramide. Lactosylceramide + H2O <=> Glucosylceramide + D-Galactose (R03355, EC 3.2.1.23). Catalysed by beta-galactosidase: PO860_17975.
